Organism: Bos taurus
Category: Metabolic
Propagated by homology from PW025806

Reactions among these elements:
1. Dihydroxyacetone phosphate + NADH => Glycerol 3-phosphate + NAD; catalyst: Glycerol-3-phosphate dehydrogenase [NAD(+)], cytoplasmic (GPD1)
2. Arachidonyl-CoA + Glycerol 3-phosphate => Coenzyme A + LysoPA(20:4(5Z,8Z,11Z,14Z)/0:0); catalyst: Glycerol-3-phosphate acyltransferase (GNPAT)
3. LysoPA(20:4(5Z,8Z,11Z,14Z)/0:0) + Stearidonoyl-CoA => Coenzyme A + PA(20:4(5Z,8Z,11Z,14Z)/18:4(6Z,9Z,12Z,15Z)); catalyst: 1-Acyl-sn-glycerol-3-phosphate acyltransferase
4. PA(20:4(5Z,8Z,11Z,14Z)/18:4(6Z,9Z,12Z,15Z)) + Water => DG(20:4(5Z,8Z,11Z,14Z)/18:4(6Z,9Z,12Z,15Z)/0:0) + Phosphate; catalyst: Phosphatidate phosphatase
5. DG(20:4(5Z,8Z,11Z,14Z)/18:4(6Z,9Z,12Z,15Z)/0:0) + Eicosatetraenoyl-CoA => TG(20:4(5Z,8Z,11Z,14Z)/18:4(6Z,9Z,12Z,15Z)/20:4(8Z,11Z,14Z,17Z)) + Coenzyme A; catalyst: Diacylglycerol O-acyltransferase

Proteins:
Glycerol-3-phosphate dehydrogenase [NAD(+)], cytoplasmic (GPD1, Q5EA88)

Metabolites:
Arachidonyl-CoA; Coenzyme A; DG(20:4(5Z,8Z,11Z,14Z)/18:4(6Z,9Z,12Z,15Z)/0:0); Dihydroxyacetone phosphate; Eicosatetraenoyl-CoA; Glycerol 3-phosphate; Hydrogen Ion; LysoPA(20:4(5Z,8Z,11Z,14Z)/0:0); NAD; NADH; PA(20:4(5Z,8Z,11Z,14Z)/18:4(6Z,9Z,12Z,15Z)); Phosphate; Stearidonoyl-CoA; TG(20:4(5Z,8Z,11Z,14Z)/18:4(6Z,9Z,12Z,15Z)/20:4(8Z,11Z,14Z,17Z)); Water

Description:
A triglyceride (TG, triacylglycerol, TAG, or triacylglyceride) is an ester derived from glycerol and three fatty acids. Triglycerides are the main constituents of body fat in humans and other animals, as well as vegetable fat. They are also present in the blood to enable the bidirectional transference of adipose fat and blood glucose from the liver, and are a major component of human skin oils. (Wikipedia) De novo biosynthesis of triglycerides is also known as the phosphatidic acid pathway, and it is mainly associated with the liver and adipose tissue. All membrane-localized enzymes are coloured dark green in the image. First, dihydroxyacetone phosphate (or glycerone phosphate) from glycolysis is used by the cytosolic enzyme glycerol-3-phosphate dehydrogenase [NAD(+)] to synthesize sn-glycerol 3-phosphate. Second, the mitochondrial outer membrane enzyme glycerol-3-phosphate acyltransferase esterifies an acyl-group to the sn-1 position of sn-glycerol 3-phosphate to form 1-acyl-sn-glycerol 3-phosphate (lysophosphatidic acid or LPA). The next three steps are localized to the endoplasmic reticulum membrane. The enzyme 1-acyl-sn-glycerol-3-phosphate acyltransferase converts LPA into phosphatidic acid (1,2-diacyl-sn-glycerol 3-phosphate) by esterifying an acyl-group to the sn-2 position of the glycerol backbone. Next, magnesium-dependent phosphatidate phosphatase catalyzes the conversion of phosphatidic acid into diacylglycerol. Last, the enzyme diacylglycerol O-acyltransferase synthesizes triacylglycerol from diacylglycerol and a fatty acyl-CoA.

Pathway: De Novo Triacylglycerol Biosynthesis TG(20:4(5Z,8Z,11Z,14Z)/18:4(6Z,9Z,12Z,15Z)/20:4(8Z,11Z,14Z,17Z)) (PW158871)